One subsystem of bsubtilis (hollowjellyfish0405/GEM-Analysis-gapseq-AlphaGEM-Zebrafish), a genome-scale metabolic model of an organism or community that the file does not name: 7 reactions and 1 gene.

reaction | equation | compartment | EC | gene rule | PMID
1D-myo-Inositol 1-phosphate phosphohydrolase | H2O + Inositol 1-phosphate => Phosphate + L-Inositol | cytosol | 3.1.3.25 | sp_Q45499_Q45499 | -
1D-myo-Inositol 4-phosphate phosphohydrolase | H2O + Inositol 4-phosphate => Phosphate + L-Inositol | cytosol | 3.1.3.25 | sp_Q45499_Q45499 | -
1D-myo-Inositol 3-phosphate phosphohydrolase | H2O + Inositol 3-phosphate => Phosphate + L-Inositol | cytosol | 3.1.3.25 | sp_Q45499_Q45499 | -
myo-inositol-phosphate phosphohydrolase | H2O + myo-Inositol phosphate => Phosphate + L-Inositol | cytosol | 3.1.3.25 | sp_Q45499_Q45499 | -
RXN-10953 | H2O + L-myo-Inositol 5-phosphate => Phosphate + H+ + L-Inositol | cytosol | 3.1.3.25 | sp_Q45499_Q45499 | -
RXN-10949 | H2O + (1R,2R,3R,4R,5R,6S)-2,3,4,5,6-pentahydroxycyclohexyl phosphate => Phosphate + L-Inositol | cytosol | 3.1.3.25 | sp_Q45499_Q45499 | -
myo-Inositol Synthesis | H2O + D-glucose-6-phosphate => Phosphate + L-Inositol | cytosol | 3.1.3.25 | sp_Q45499_Q45499 | -

Subsystem: D-myo-inositol (1,4,5)-trisphosphate degradation